One subsystem of AGORA 1.03 Lactobacillus curvatus CRL 705, a genome-scale metabolic model of Lactobacillus curvatus CRL 705: 4 reactions and 4 genes.

reaction | equation | compartment | EC | gene rule | PMID
Glycoaldehyde:CO2 ligase | CO2 + glycolaldehyde -> H+ + 3-hydroxypyruvate | cytosol | - | g.23895.CDS.862 | -
Phosphoglycolate Phosphatase | 2-phosphonatoglycolate(3-) + H2O -> glycolate + phosphate | cytosol | 3.1.3.18 | g.23895.CDS.103 | -
tartronate semialdehyde reductase | 2-Hydroxy-3-oxopropanoate + H+ + NADH <-> D-glycerate + NAD+ | cytosol | 1.1.1, 1.1.1.60 | (g.23895.CDS.1452 or g.23895.CDS.965) or (g.23895.CDS.1452 or g.23895.CDS.965) | -
tartronate semialdehyde reductase, NADP | 2-Hydroxy-3-oxopropanoate + H+ + NADPH -> D-glycerate + NADP+ | cytosol | - | (g.23895.CDS.1452 or g.23895.CDS.965) or (g.23895.CDS.1452 or g.23895.CDS.965) | -

Subsystem: Glyoxylate and dicarboxylate metabolism